1953132.0 (lanl/friendlyNets): Transport
Organism: Armatimonadetes bacterium UBA5352
72 reactions and 44 genes.
The model file names no subsystems; reactions are grouped by the subsystem or pathway that their identifiers have in BiGG, VMH, KEGG or MetaCyc, so a group may be only a fragment of its pathway.

reaction | equation | compartment | EC | gene rule | PMID
Lead (Pb+2) ABC transporter | Pb [cytosol] + H2O [cytosol] + ATP [cytosol] => Pb [extracellular space] + ADP [cytosol] + Phosphate [cytosol] + H+ [cytosol] | several | - | MCX8052457.1 or MCX8052998.1 or MCX8053637.1 or MCX8053443.1 | -
Cadmium-translocating P-type ATPase | Cd2+ [cytosol] + H2O [cytosol] + ATP [cytosol] => Cd2+ [extracellular space] + ADP [cytosol] + Phosphate [cytosol] + H+ [cytosol] | several | 3.6.3.3, 3.6.3.46, 3.A.3.-.- | MCX8052457.1 or MCX8052998.1 or MCX8053637.1 or MCX8053443.1 | -
Cob(1)alamin transport via ABC system (periplasm) | Cbl [extracellular space] + H2O [cytosol] + ATP [cytosol] => Cbl [cytosol] + ADP [cytosol] + Phosphate [cytosol] + H+ [cytosol] | several | 3.6.3.33 | MCX8052690.1 or MCX8053118.1 | -
nonpolar-amino-acid-transporting ATPase | L-Leucine [extracellular space] + H2O [cytosol] + ATP [cytosol] => L-Leucine [cytosol] + ADP [cytosol] + Phosphate [cytosol] + H+ [cytosol] | several | 3.6.3.22 | MCX8053389.1 or MCX8053388.1 | -
Ammonia transport via diffusion | NH3 [extracellular space] <=> NH3 [cytosol] | several | - | MCX8052823.1 | -
phosphate-transporting ATPase | Phosphate [extracellular space] + H2O [cytosol] + ATP [cytosol] => ADP [cytosol] + 2 Phosphate [cytosol] + H+ [cytosol] | several | 3.6.3.27, 3.A.1.7.-, 7.3.2.1 | MCX8053551.1 or MCX8053550.1 or MCX8053548.1 or MCX8053549.1 | -
zinc transport via ABC system | Zn2+ [extracellular space] + H2O [cytosol] + ATP [cytosol] => Zn2+ [cytosol] + ADP [cytosol] + Phosphate [cytosol] + H+ [cytosol] | several | 3.A.1.15.-, 7.2.2.s | MCX8052269.1 | -
NADH dehydrogenase (ubiquinone-8 & 3.5 protons) | Ubiquinone-8 [cytosol] + NADH [cytosol] + 4.5 H+ [cytosol] <=> 3.5 H+ [extracellular space] + Ubiquinol-8 [cytosol] + NAD [cytosol] | several | 1.6.5.3 | MCX8052362.1 and MCX8052673.1 and MCX8052364.1 and (MCX8052678.1 or MCX8054000.1) and MCX8052361.1 and MCX8053230.1 and MCX8052363.1 and MCX8052676.1 and MCX8052675.1 and MCX8052672.1 and MCX8052624.1 and MCX8052674.1 | -
ATP phosphohydrolase (vitamin B12-importing) | Vitamin B12r [extracellular space] + H2O [cytosol] + ATP [cytosol] => Vitamin B12r [cytosol] + ADP [cytosol] + Phosphate [cytosol] + H+ [cytosol] | several | 3.6.3.33 | MCX8052690.1 | -
iron (II) transport via diffusion (extracellular to periplasm) | Fe2+ [cytosol] <=> Fe2+ [extracellular space] | several | - | MCX8053860.1 | -
monosaccharide-transporting ATPase | Thyminose [extracellular space] + H2O [cytosol] + ATP [cytosol] => Thyminose [cytosol] + ADP [cytosol] + Phosphate [cytosol] + H+ [cytosol] | several | 3.6.3.17 | MCX8052552.1 | -
Maltose-ABC transport | Maltose [extracellular space] + H2O [cytosol] + ATP [cytosol] => ADP [cytosol] + Phosphate [cytosol] + H+ [cytosol] + Maltose [cytosol] | several | 3.6.3.18, 3.6.3.19, 3.A.1.1.- | MCX8052448.1 or MCX8053497.1 or MCX8052276.1 or MCX8053578.1 or MCX8052277.1 or MCX8053579.1 or MCX8052447.1 | -
Proton sodium antiport | Na+ [extracellular space] + H+ [cytosol] <=> Na+ [cytosol] + H+ [extracellular space] | several | - | MCX8053878.1 or MCX8053878.1 | -
Nitrate reductase (Menaquinol-8) (periplasm) | Nitrate [cytosol] + Menaquinol 8 [cytosol] + 2 H+ [cytosol] <=> Menaquinone 8 [cytosol] + H2O [cytosol] + 2 H+ [extracellular space] + Nitrite [cytosol] | several | - | MCX8053150.1 | -
Nitrate reductase cytochrome-c type (2 protons translocated) | Cytochrome-C-red [cytosol] + 3 H+ [extracellular space] + Nitrate [cytosol] <=> Cytochrome-C-ox [cytosol] + H2O [cytosol] + Nitrite [cytosol] | several | - | MCX8053150.1 | -
manganese transport in via proton symport | Mn2+ [extracellular space] + H+ [extracellular space] => Mn2+ [cytosol] + H+ [cytosol] | several | 2.A.55.-.- | MCX8053801.1 or MCX8053358.1 | -
cobalt (Co+2) transport via diffusion (extracellular to periplasm) | Co2+ [cytosol] <=> Co2+ [extracellular space] | several | - | MCX8052781.1 | -
Nitrate reductase (Ubiquinol-8) (periplasm) | 2 H+ [cytosol] + Nitrate [cytosol] + Ubiquinol-8 [cytosol] => H2O [cytosol] + 2 H+ [extracellular space] + Nitrite [cytosol] + Ubiquinone-8 [cytosol] | several | 1.7.99.4 | MCX8053150.1 | -
Mercury (Hg+2) ABC transporter (periplasm) | Hg2+ [cytosol] + H2O [cytosol] + ATP [cytosol] => Hg2+ [extracellular space] + ADP [cytosol] + Phosphate [cytosol] + H+ [cytosol] | several | - | MCX8052457.1 or MCX8052998.1 or MCX8053637.1 or MCX8053443.1 | -
nonpolar-amino-acid-transporting ATPase | L-Isoleucine [extracellular space] + H2O [cytosol] + ATP [cytosol] => ADP [cytosol] + Phosphate [cytosol] + H+ [cytosol] + L-Isoleucine [cytosol] | several | 3.6.3.22 | MCX8053389.1 or MCX8053388.1 | -
ABC-type manganese permease complex | H2O [cytosol] + ATP [cytosol] + Mn2+ [extracellular space] => ADP [cytosol] + Phosphate [cytosol] + Mn2+ [cytosol] + H+ [cytosol] | several | 3.6.3.35, 3.A.1.15.-, 7.2.2.c | MCX8052268.1 | -
Vitamin ABC transport | Vitamin B12 [extracellular space] + H2O [cytosol] + ATP [cytosol] => Vitamin B12 [cytosol] + ADP [cytosol] + Phosphate [cytosol] + H+ [cytosol] | several | - | MCX8053118.1 or MCX8052690.1 | -
nonpolar-amino-acid-transporting ATPase | L-Valine [extracellular space] + H2O [cytosol] + ATP [cytosol] => ADP [cytosol] + Phosphate [cytosol] + H+ [cytosol] + L-Valine [cytosol] | several | 3.6.3.22 | MCX8053389.1 or MCX8053388.1 | -
Potassium uptake | K+ [extracellular space] <=> K+ [cytosol] | several | 1.A.1.-.- | MCX8052460.1 | -
Adenosylcobalamin transport via ABC system (periplasm) | Calomide [extracellular space] + H2O [cytosol] + ATP [cytosol] => ADP [cytosol] + Phosphate [cytosol] + H+ [cytosol] + Calomide [cytosol] | several | 3.6.3.33 | MCX8053118.1 or MCX8052690.1 | -
H2Ot5 | H2O [cytosol] => H2O [extracellular space] | several | - | - | -
ATP phosphohydrolase (ferric-ion-transporting) | fe3 [extracellular space] + H2O [cytosol] + ATP [cytosol] => ADP [cytosol] + Phosphate [cytosol] + H+ [cytosol] + fe3 [cytosol] | several | 3.6.3.30, 7.2.2.e | - | -
O2 transport via diffusion | O2 [extracellular space] <=> O2 [cytosol] | several | - | - | -
CO2 transporter via diffusion | CO2 [extracellular space] <=> CO2 [cytosol] | several | - | - | -
ADNt2r | H+ [extracellular space] + Adenosine [extracellular space] => H+ [cytosol] + Adenosine [cytosol] | several | - | - | -
AMP transport in/out via proton symport | AMP [extracellular space] + H+ [extracellular space] => AMP [cytosol] + H+ [cytosol] | several | - | - | -
CoA transporter | CoA [extracellular space] => CoA [cytosol] | several | - | - | -
Glycogen transport via proton symport | H+ [extracellular space] + Glycogen [extracellular space] => Glycogen [cytosol] + H+ [cytosol] | several | - | - | -
calcium transport in/out via proton antiporter | Ca2+ [extracellular space] + H+ [cytosol] => Ca2+ [cytosol] + H+ [extracellular space] | several | 2.A.19.-.- | - | -
Fatty acid (dodecanoate) transport via facilitated irreversible diffusion (extracellular to periplasm) | ddca [extracellular space] => ddca [cytosol] | several | - | - | -
Transport of 7,8-diaminononanoate, extracellular | 7-8-Diaminononanoate [cytosol] + H+ [cytosol] => H+ [extracellular space] + 7-8-Diaminononanoate [extracellular space] | several | - | - | -
S-adenosylmethionine permease SAM3 | S-Adenosyl-L-methionine [extracellular space] + H+ [extracellular space] => S-Adenosyl-L-methionine [cytosol] + H+ [cytosol] | several | - | - | -
Transport of deoxyadenosine, extracellular | H+ [extracellular space] + Deoxyadenosine [extracellular space] => H+ [cytosol] + Deoxyadenosine [cytosol] | several | - | - | -
NADH dehydrogenase (demethylmenaquinone-8 & 2.8 protons) | NAD [cytosol] + 2.8 H+ [extracellular space] + 2-Demethylmenaquinol 8 [cytosol] => NADH [cytosol] + 3.8 H+ [cytosol] + 2-Demethylmenaquinone 8 [cytosol] | several | 1.6.5.3 | - | -
dTMP transport in/out via proton symport | H+ [extracellular space] + dTMP [extracellular space] => H+ [cytosol] + dTMP [cytosol] | several | - | - | -
deoxyguanosine transport in via proton symport (periplasm) | H+ [extracellular space] + Deoxyguanosine [extracellular space] => H+ [cytosol] + Deoxyguanosine [cytosol] | several | - | - | -
riboflavin transport in via proton symport | H+ [extracellular space] + Riboflavin [extracellular space] => H+ [cytosol] + Riboflavin [cytosol] | several | - | - | -
Heme transport via ABC system | H2O [cytosol] + ATP [cytosol] + Heme [extracellular space] => ADP [cytosol] + Phosphate [cytosol] + Heme [cytosol] + H+ [cytosol] | several | - | - | -
cytosine transport in via proton symport | H+ [extracellular space] + Cytosine [extracellular space] => H+ [cytosol] + Cytosine [cytosol] | several | - | - | -
Thiamine transporter | H+ [extracellular space] + Thiamin [extracellular space] => Thiamin [cytosol] + H+ [cytosol] | several | - | - | -
L-lysine transport in via proton symport (periplasm) | L-Lysine [extracellular space] + H+ [extracellular space] => L-Lysine [cytosol] + H+ [cytosol] | several | - | - | -
L-tryptophan transport in via proton symport | L-Tryptophan [extracellular space] + H+ [extracellular space] => L-Tryptophan [cytosol] + H+ [cytosol] | several | 2.A.3.1.- | - | -
NADP transporter | NADP [extracellular space] => NADP [cytosol] | several | - | - | -
Glycine betaine transport via proton symport, reversible | H+ [extracellular space] + BET [extracellular space] => H+ [cytosol] + BET [cytosol] | several | 2.A.1.6.- | - | -
Tetradecanoate transport via proton symport | H+ [extracellular space] + Myristic acid [extracellular space] => Myristic acid [cytosol] + H+ [cytosol] | several | - | - | -
Guanosine ion-coupled transport | H+ [extracellular space] + Guanosine [extracellular space] => H+ [cytosol] + Guanosine [cytosol] | several | - | - | -
Transport of 8-amino-7-oxononanoate, extracellular | H+ [extracellular space] + 8-Amino-7-oxononanoate [extracellular space] => H+ [cytosol] + 8-Amino-7-oxononanoate [cytosol] | several | - | - | -
M-diaminopimelic acid ABC transport (periplasm) | H2O [cytosol] + ATP [cytosol] + meso-2,6-Diaminopimelate [extracellular space] => ADP [cytosol] + Phosphate [cytosol] + H+ [cytosol] + meso-2,6-Diaminopimelate [cytosol] | several | 7.4.2.- | - | -
folate transport via proton simport | H+ [extracellular space] + Folate [extracellular space] => H+ [cytosol] + Folate [cytosol] | several | - | - | -
Dipeptide transport via ABC system (gly-asn) | H2O [cytosol] + ATP [cytosol] + gly-asn-L [extracellular space] => ADP [cytosol] + Phosphate [cytosol] + H+ [cytosol] + gly-asn-L [cytosol] | several | 3.A.1.5.- | - | -
oligopeptide-transporting ATPase | H2O [cytosol] + ATP [cytosol] + Ala-His [extracellular space] => ADP [cytosol] + Phosphate [cytosol] + H+ [cytosol] + Ala-His [cytosol] | several | 3.6.3.23, 3.A.1.5.- | - | -
1,2 diacylglycerol transport via flipping (periplasm to cytoplasm, n-C18:0) | 1,2-Diacyl-sn-glycerol dioctadecanoyl [extracellular space] => 1,2-Diacyl-sn-glycerol dioctadecanoyl [cytosol] | several | - | - | -
Reduced glutathione via ABC system (periplasm) | H2O [cytosol] + ATP [cytosol] + GSH [extracellular space] => ADP [cytosol] + Phosphate [cytosol] + GSH [cytosol] + H+ [cytosol] | several | 7.4.2.i | - | -
D-alanyl-D-alanine (DalaDala) transport via ABC system (periplasm) | H2O [cytosol] + ATP [cytosol] + Ala-Ala [extracellular space] => ADP [cytosol] + Phosphate [cytosol] + H+ [cytosol] + Ala-Ala [cytosol] | several | 3.6.3.23 | - | -
Chloride/proton antiport | H+ [cytosol] + 2 Cl- [extracellular space] => H+ [extracellular space] + 2 Cl- [cytosol] | several | - | - | -
TRANS-RXNBWI-115525 | H+ [cytosol] + fe3 [extracellular space] => H+ [extracellular space] + fe3 [cytosol] | several | - | - | -
Copper transport via ABC system | Cu2+ [extracellular space] + H2O [cytosol] + ATP [cytosol] => Cu2+ [cytosol] + ADP [cytosol] + Phosphate [cytosol] + H+ [cytosol] | several | - | MCX8052457.1 or MCX8052998.1 or MCX8053637.1 or MCX8053443.1 | -
Copper-transporting ATPase | H2O [cytosol] + ATP [cytosol] + Cu2+ [cytosol] => ADP [cytosol] + Phosphate [cytosol] + Cu2+ [extracellular space] + H+ [cytosol] | several | 3.6.3.-, 3.6.3.4, 3.A.3.-.- | MCX8052457.1 or MCX8052998.1 or MCX8053637.1 or MCX8053443.1 | -
monosaccharide-transporting ATPase | D-Ribose [extracellular space] + H2O [cytosol] + ATP [cytosol] => ADP [cytosol] + Phosphate [cytosol] + H+ [cytosol] + D-Ribose [cytosol] | several | 3.6.3.17 | MCX8052552.1 | -
D-ribose transport out via ABC system | H2O [cytosol] + ATP [cytosol] + D-Ribose [cytosol] => ADP [cytosol] + Phosphate [cytosol] + H+ [cytosol] + D-Ribose [extracellular space] | several | 3.A.1.2.- | MCX8052552.1 | -
magnesium transport in/out via permease (no H+) | Mg [cytosol] <=> Mg [extracellular space] | several | 1.A.35.-.- | MCX8052781.1 | -
Mg2+-importing ATPase | H2O [cytosol] + ATP [cytosol] + Mg [extracellular space] => ADP [cytosol] + Phosphate [cytosol] + H+ [cytosol] + Mg [cytosol] | several | 3.6.3.2, 7.2.2.m | - | -
magnesium (Mg+2) transport in/out via proton antiport (periplasm) | 2 H+ [cytosol] + Mg [extracellular space] => 2 H+ [extracellular space] + Mg [cytosol] | several | - | - | -
Biotin ABC transporter | BIOT [extracellular space] + H2O [cytosol] + ATP [cytosol] => BIOT [cytosol] + ADP [cytosol] + Phosphate [cytosol] + H+ [cytosol] | several | - | MCX8053385.1 | -
Biotin uptake | H+ [cytosol] + BIOT [cytosol] => H+ [extracellular space] + BIOT [extracellular space] | several | - | - | -
cytochrome-aa oxidase (2 protons translocated) | cytochrome-aa-red [cytosol] + 0.5 O2 [cytosol] + 4 H+ [cytosol] => cytochrome-aa-ox [cytosol] + H2O [cytosol] + 2 H+ [extracellular space] | several | - | - | -
cytochrome-aa reductase (menaquinol: 2 protons) | Menaquinol 8 [cytosol] + cytochrome-aa-ox [cytosol] => 2 H+ [extracellular space] + Menaquinone 8 [cytosol] + cytochrome-aa-red [cytosol] | several | - | - | -

Genes: MCX8052457.1, MCX8052998.1, MCX8053637.1, MCX8053443.1, MCX8052690.1, MCX8053118.1, MCX8053389.1, MCX8053388.1, MCX8052823.1, MCX8053551.1, MCX8053550.1, MCX8053548.1, MCX8053549.1, MCX8052269.1, MCX8052362.1, MCX8052673.1, MCX8052364.1, MCX8052678.1, MCX8054000.1, MCX8052361.1, MCX8053230.1, MCX8052363.1, MCX8052676.1, MCX8052675.1, MCX8052672.1, MCX8052624.1, MCX8052674.1, MCX8053860.1, MCX8052552.1, MCX8052448.1, MCX8053497.1, MCX8052276.1, MCX8053578.1, MCX8052277.1, MCX8053579.1, MCX8052447.1, MCX8053878.1, MCX8053150.1, MCX8053801.1, MCX8053358.1, MCX8052781.1, MCX8053385.1, MCX8052268.1, MCX8052460.1